A KEGG organism pathway
Organism: Corynebacterium halotolerans (Prokaryotes > Bacteria > Actinomycetota > Corynebacterium)
Genes are placed on KEGG's reference pathway by orthology. The organism may not use every step.

## Reaction sequence 1
1. beta-D-Glucose 6-phosphate => D-Glucono-1,5-lactone 6-phosphate. beta-D-Glucose 6-phosphate + NADP+ <=> D-Glucono-1,5-lactone 6-phosphate + NADPH + H+ (R02736, EC 1.1.1.363, 1.1.1.49). Catalysed by glucose-6-phosphate 1-dehydrogenase: A605_07640, A605_10305. Alternatively: beta-D-Glucose 6-phosphate + NAD+ <=> D-Glucono-1,5-lactone 6-phosphate + NADH + H+ (R10907, EC 1.1.1.363). Catalysed by glucose-6-phosphate 1-dehydrogenase: A605_07640, A605_10305.
2. D-Glucono-1,5-lactone 6-phosphate => 6-Phospho-D-gluconate. D-Glucono-1,5-lactone 6-phosphate + H2O <=> 6-Phospho-D-gluconate (R02035, EC 3.1.1.31). Catalysed by 6-phosphogluconolactonase: A605_07650.
3. 6-Phospho-D-gluconate => D-Ribulose 5-phosphate. 6-Phospho-D-gluconate + NADP+ <=> D-Ribulose 5-phosphate + CO2 + NADPH + H+ (R01528, EC 1.1.1.44). Catalysed by 6-phosphogluconate dehydrogenase: A605_07135. Alternatively: 6-Phospho-D-gluconate + NAD+ <=> D-Ribulose 5-phosphate + CO2 + NADH + H+ (R10221, EC 1.1.1.343). Catalysed by 6-phosphogluconate dehydrogenase: A605_07135.
4. D-Ribulose 5-phosphate <=> D-Xylulose 5-phosphate (R01529, EC 5.1.3.1). Catalysed by ribulose-phosphate 3-epimerase: A605_07725.
5. From the product of step 3: D-Ribulose 5-phosphate <=> D-Ribose 5-phosphate. D-Ribose 5-phosphate <=> D-Ribulose 5-phosphate (R01056, EC 5.3.1.6). Catalysed by ribose 5-phosphate isomerase B: A605_11185.
6. D-Ribose 5-phosphate + D-Xylulose 5-phosphate <=> Sedoheptulose 7-phosphate + D-Glyceraldehyde 3-phosphate. Sedoheptulose 7-phosphate + D-Glyceraldehyde 3-phosphate <=> D-Ribose 5-phosphate + D-Xylulose 5-phosphate (R01641, EC 2.2.1.1). Catalysed by transketolase: A605_07630.
7. Sedoheptulose 7-phosphate + D-Glyceraldehyde 3-phosphate <=> D-Erythrose 4-phosphate + D-Fructose 6-phosphate (R08575, EC 2.2.1.2). Catalysed by transaldolase: A605_07635.
8. D-Erythrose 4-phosphate + D-Xylulose 5-phosphate <=> D-Fructose 6-phosphate + D-Glyceraldehyde 3-phosphate. D-Fructose 6-phosphate + D-Glyceraldehyde 3-phosphate <=> D-Erythrose 4-phosphate + D-Xylulose 5-phosphate (R01067, EC 2.2.1.1). Catalysed by transketolase: A605_07630.
9. D-Fructose 6-phosphate <=> alpha-D-Glucose 6-phosphate. alpha-D-Glucose 6-phosphate <=> D-Fructose 6-phosphate (R13199, EC 5.3.1.9). Catalysed by glucose-6-phosphate isomerase: pgi (A605_04215).
10. alpha-D-Glucose 6-phosphate <=> beta-D-Glucose 6-phosphate (R02739, EC 5.3.1.9). Catalysed by glucose-6-phosphate isomerase: pgi.

## Reaction sequence 2
1. alpha-D-Glucose => alpha-D-Glucose 6-phosphate. ATP + alpha-D-Glucose <=> ADP + alpha-D-Glucose 6-phosphate (R01786, EC 2.7.1.2). Catalysed by glucokinase: A605_09585. Alternatively: Polyphosphate + alpha-D-Glucose <=> Polyphosphate + alpha-D-Glucose 6-phosphate (R02189, EC 2.7.1.63). Catalysed by polyphosphate glucokinase: A605_08245.
2. alpha-D-Glucose 6-phosphate <=> D-Fructose 6-phosphate. Reaction R13199 (pgi), as in step 9 of reaction sequence 1.
3. D-Fructose 6-phosphate => D-Fructose 1,6-bisphosphate. ATP + D-Fructose 6-phosphate <=> ADP + D-Fructose 1,6-bisphosphate (R00756, EC 2.7.1.11). Catalysed by ATP-dependent phosphofructokinase / diphosphate-dependent phosphofructokinase: A605_06380.
4. D-Fructose 1,6-bisphosphate <=> Glycerone phosphate + D-Glyceraldehyde 3-phosphate (R01068, EC 4.1.2.13). Catalysed by fructose-bisphosphate aldolase, class II: A605_12565.
5. Glycerone phosphate <=> D-Glyceraldehyde 3-phosphate. D-Glyceraldehyde 3-phosphate <=> Glycerone phosphate (R01015, EC 5.3.1.1). Catalysed by triosephosphate isomerase (TIM): tpiA (A605_07665).
6. D-Glyceraldehyde 3-phosphate <=> 3-Phospho-D-glyceroyl phosphate. D-Glyceraldehyde 3-phosphate + Orthophosphate + NAD+ <=> 3-Phospho-D-glyceroyl phosphate + NADH + H+ (R01061, EC 1.2.1.12). Catalysed by glyceraldehyde 3-phosphate dehydrogenase (phosphorylating): A605_04695, A605_07675.
7. 3-Phospho-D-glyceroyl phosphate <=> 3-Phospho-D-glycerate. ATP + 3-Phospho-D-glycerate <=> ADP + 3-Phospho-D-glyceroyl phosphate (R01512, EC 2.7.2.3). Catalysed by phosphoglycerate kinase: pgk (A605_07670).
8. 3-Phospho-D-glycerate <=> 2-Phospho-D-glycerate. 2-Phospho-D-glycerate <=> 3-Phospho-D-glycerate (R01518, EC 5.4.2.11). Catalysed by 2,3-bisphosphoglycerate-dependent phosphoglycerate mutase: gpmA (A605_01975).
9. 2-Phospho-D-glycerate <=> Phosphoenolpyruvate. 2-Phospho-D-glycerate <=> Phosphoenolpyruvate + H2O (R00658, EC 4.2.1.11). Catalysed by enolase 1/2/3: eno (A605_04845).
10. Phosphoenolpyruvate => Pyruvate. ATP + Pyruvate <=> ADP + Phosphoenolpyruvate (R00200, EC 2.7.1.40). Catalysed by pyruvate kinase: A605_09135, A605_13255.

## Reaction sequence 3
1. Acetyl-CoA + Oxaloacetate <=> Citrate. Citrate + CoA <=> Acetyl-CoA + H2O + Oxaloacetate (R00351, EC 2.3.3.1, 2.3.3.5). Catalysed by citrate synthase: gltA (A605_04110); 2-methylcitrate synthase: A605_03265.
2. Citrate => Isocitrate. Citrate <=> cis-Aconitate + H2O (R01325, EC 4.2.1.3). Catalysed by aconitate hydratase A / 2-methylisocitrate dehydratase: A605_07515. Then: Isocitrate <=> cis-Aconitate + H2O (R01900, EC 4.2.1.3). Catalysed by aconitate hydratase A / 2-methylisocitrate dehydratase: A605_07515. Alternatively: Citrate <=> Isocitrate (R01324, EC 4.2.1.3). Catalysed by aconitate hydratase A / 2-methylisocitrate dehydratase: A605_07515.
3. Isocitrate => 2-Oxoglutarate. Isocitrate + NADP+ <=> Oxalosuccinate + NADPH + H+ (R01899, EC 1.1.1.42). Catalysed by isocitrate dehydrogenase: A605_03130. Then: Oxalosuccinate <=> 2-Oxoglutarate + CO2 (R00268, EC 1.1.1.42). Catalysed by isocitrate dehydrogenase: A605_03130. Alternatively: Isocitrate + NADP+ <=> 2-Oxoglutarate + CO2 + NADPH + H+ (R00267, EC 1.1.1.42). Catalysed by isocitrate dehydrogenase: A605_03130.
4. 2-Oxoglutarate + Enzyme N6-(lipoyl)lysine => [Dihydrolipoyllysine-residue succinyltransferase] S-succinyldihydrolipoyllysine. 2-Oxoglutarate + Thiamin diphosphate <=> 3-Carboxy-1-hydroxypropyl-ThPP + CO2 (R00621, EC 1.2.4.2). Catalysed by multifunctional 2-oxoglutarate metabolism enzyme: kgd (A605_05715). Then: 3-Carboxy-1-hydroxypropyl-ThPP + Enzyme N6-(lipoyl)lysine <=> [Dihydrolipoyllysine-residue succinyltransferase] S-succinyldihydrolipoyllysine + Thiamin diphosphate (R03316, EC 1.2.4.2). Catalysed by multifunctional 2-oxoglutarate metabolism enzyme: kgd. Alternatively: 2-Oxoglutarate + Enzyme N6-(lipoyl)lysine <=> [Dihydrolipoyllysine-residue succinyltransferase] S-succinyldihydrolipoyllysine + CO2 (R01700, EC 1.2.4.2). Catalysed by multifunctional 2-oxoglutarate metabolism enzyme: kgd.
5. [Dihydrolipoyllysine-residue succinyltransferase] S-succinyldihydrolipoyllysine => Succinyl-CoA + Enzyme N6-(dihydrolipoyl)lysine. Succinyl-CoA + Enzyme N6-(dihydrolipoyl)lysine <=> CoA + [Dihydrolipoyllysine-residue succinyltransferase] S-succinyldihydrolipoyllysine (R02570, EC 2.3.1.61). Catalysed by multifunctional 2-oxoglutarate metabolism enzyme: kgd.
6. Enzyme N6-(dihydrolipoyl)lysine => Enzyme N6-(lipoyl)lysine. Enzyme N6-(dihydrolipoyl)lysine + NAD+ <=> Enzyme N6-(lipoyl)lysine + NADH + H+ (R07618, EC 1.8.1.4). Catalysed by dihydrolipoyl dehydrogenase: A605_01885.
7. Succinyl-CoA <=> Succinate. ATP + Succinate + CoA <=> ADP + Orthophosphate + Succinyl-CoA (R00405, EC 6.2.1.5). Catalysed by succinyl-CoA synthetase alpha subunit: A605_05790; succinyl-CoA synthetase beta subunit: sucC (A605_05785). Alternatively: Succinyl-CoA + Acetate <=> Acetyl-CoA + Succinate (R10343, EC 2.8.3.18). Catalysed by succinyl-CoA:acetate CoA-transferase: A605_11780, A605_11785.
8. Succinate <=> Fumarate. Quinone + Succinate <=> Hydroquinone + Fumarate (R02164, EC 1.3.5.1). Catalysed by succinate dehydrogenase flavoprotein subunit: sdhA (A605_01905); succinate dehydrogenase iron-sulfur subunit: A605_01910; succinate dehydrogenase cytochrome b subunit: A605_01900.
9. Fumarate <=> (S)-Malate. (S)-Malate <=> Fumarate + H2O (R01082, EC 4.2.1.2). Catalysed by fumarate hydratase, class II: fumC (A605_05025).
10. (S)-Malate => Oxaloacetate. (S)-Malate + NAD+ <=> Oxaloacetate + NADH + H+ (R00342, EC 1.1.1.37). Catalysed by malate dehydrogenase: A605_11020. Alternatively: (S)-Malate + Quinone <=> Oxaloacetate + Hydroquinone (R00361, EC 1.1.5.4). Catalysed by malate dehydrogenase (quinone): A605_08745.

## Reaction sequence 4 (genes listed for only part of it)
1. Oxaloacetate + Propanoyl-CoA <=> 2-Methylcitrate. 2-Methylcitrate + CoA <=> Propanoyl-CoA + Oxaloacetate + H2O (R00931, EC 2.3.3.5). Catalysed by 2-methylcitrate synthase: A605_03265.
2. 2-Methylcitrate => 2-Methyl-trans-aconitate. Reaction R11263. No gene is listed for this step.
3. 2-Methyl-trans-aconitate => (Z)-But-2-ene-1,2,3-tricarboxylate. Reaction R11264. No gene is listed for this step.
  Alternative to steps 2-3: 2-Methylcitrate => (Z)-But-2-ene-1,2,3-tricarboxylate. 2-Methylcitrate <=> (Z)-But-2-ene-1,2,3-tricarboxylate + H2O (R04424, EC 4.2.1.79). Catalysed by 2-methylcitrate dehydratase: A605_00060, A605_03255.
4. (Z)-But-2-ene-1,2,3-tricarboxylate <=> (2S,3R)-3-Hydroxybutane-1,2,3-tricarboxylate. (2S,3R)-3-Hydroxybutane-1,2,3-tricarboxylate <=> (Z)-But-2-ene-1,2,3-tricarboxylate + H2O (R04425, EC 4.2.1.99). Catalysed by aconitate hydratase A / 2-methylisocitrate dehydratase: A605_07515.
5. (2S,3R)-3-Hydroxybutane-1,2,3-tricarboxylate <=> Succinate. (2S,3R)-3-Hydroxybutane-1,2,3-tricarboxylate <=> Pyruvate + Succinate (R00409, EC 4.1.3.30). Catalysed by isocitrate/methylisocitrate lyase: A605_04580; methylisocitrate lyase: A605_03260.
6. Succinate <=> Fumarate. Reaction R02164 (sdhA, A605_01910, A605_01900), as in step 8 of reaction sequence 3.
7. Fumarate <=> (S)-Malate. Reaction R01082 (fumC), as in step 9 of reaction sequence 3.
8. (S)-Malate => Oxaloacetate. Reaction R00342 (A605_11020), as in step 10 of reaction sequence 3. Alternatively: Reaction R00361 (A605_08745), as in step 10 of reaction sequence 3.

## Reaction sequence 5
1. Acetyl-CoA + Oxaloacetate <=> Citrate. Reaction R00351 (gltA, A605_03265), as in step 1 of reaction sequence 3.
2. Citrate => cis-Aconitate. Reaction R01325 (A605_07515), as in step 2 of reaction sequence 3.
3. cis-Aconitate => Isocitrate. Reaction R01900 (A605_07515), as in step 2 of reaction sequence 3.
4. Isocitrate => Glyoxylate. Isocitrate <=> Succinate + Glyoxylate (R00479, EC 4.1.3.1). Catalysed by isocitrate/methylisocitrate lyase: A605_04580.
5. Acetyl-CoA + Glyoxylate <=> (S)-Malate. (S)-Malate + CoA <=> Acetyl-CoA + H2O + Glyoxylate (R00472, EC 2.3.3.9). Catalysed by malate synthase: A605_04575.
6. (S)-Malate <=> Oxaloacetate. Reaction R00342 (A605_11020), as in step 10 of reaction sequence 3.

## Reaction sequence 6
1. Glycine + Lipoylprotein <=> [Protein]-S8-aminomethyldihydrolipoyllysine + CO2 (R03425, EC 1.4.4.2). Catalysed by glycine cleavage system P protein (glycine dehydrogenase): A605_09675.
2. [Protein]-S8-aminomethyldihydrolipoyllysine + Tetrahydrofolate <=> Dihydrolipoylprotein + 5,10-Methylenetetrahydrofolate + Ammonia (R04125, EC 2.1.2.10). Catalysed by glycine cleavage system T protein (aminomethyltransferase): A605_09680.
3. Dihydrolipoylprotein => Lipoylprotein. Dihydrolipoylprotein + NAD+ <=> Lipoylprotein + NADH + H+ (R03815, EC 1.8.1.4). Catalysed by dihydrolipoyl dehydrogenase: A605_01885.
4. From the substrate of step 2: Glycine + Tetrahydrofolate => Ammonia + 5,10-Methylenetetrahydrofolate. Glycine + Tetrahydrofolate + NAD+ <=> 5,10-Methylenetetrahydrofolate + Ammonia + CO2 + NADH + H+ (R01221, EC 1.4.1.27). Catalysed by glycine cleavage system P protein (glycine dehydrogenase): A605_09675; dihydrolipoyl dehydrogenase: A605_01885; glycine cleavage system T protein (aminomethyltransferase): A605_09680; glycine cleavage system H protein: A605_09685.

## Reaction sequence 7
1. 3-Phospho-D-glycerate => 3-Phosphonooxypyruvate. 3-Phospho-D-glycerate + NAD+ <=> 3-Phosphonooxypyruvate + NADH + H+ (R01513, EC 1.1.1.95). Catalysed by D-3-phosphoglycerate dehydrogenase / 2-oxoglutarate reductase: A605_06495.
2. 3-Phosphonooxypyruvate => O-Phospho-L-serine. O-Phospho-L-serine + 2-Oxoglutarate <=> 3-Phosphonooxypyruvate + L-Glutamate (R04173, EC 2.6.1.52). Catalysed by phosphoserine aminotransferase: A605_04105.
3. O-Phospho-L-serine => L-Serine. O-Phospho-L-serine + H2O <=> L-Serine + Orthophosphate (R00582, EC 3.1.3.3). Catalysed by phosphoserine phosphatase: A605_11630.

## Reaction sequence 8
1. L-Serine => O-Acetyl-L-serine. L-Serine + Acetyl-CoA <=> O-Acetyl-L-serine + CoA (R00586, EC 2.3.1.30). Catalysed by serine O-acetyltransferase: A605_11755.
2. O-Acetyl-L-serine + Hydrogen sulfide => L-Cysteine. O-Acetyl-L-serine + Hydrogen sulfide <=> L-Cysteine + Acetate (R00897, EC 2.5.1.47). Catalysed by cysteine synthase: A605_11750.

## Reaction sequence 9
1. Acetyl-CoA <=> Acetyl phosphate. Acetyl-CoA + Orthophosphate <=> CoA + Acetyl phosphate (R00230, EC 2.3.1.8). Catalysed by phosphate acetyltransferase: eutD (A605_12525).
2. Acetyl phosphate <=> Acetate. ATP + Acetate <=> ADP + Acetyl phosphate (R00315, EC 2.7.2.1). Catalysed by acetate kinase: A605_12520.

## Reaction sequence 10 (genes listed for only part of it)
1. CO2 + D-Ribulose 1,5-bisphosphate => 3-Phospho-D-glycerate. Reaction R00024. No gene is listed for this step.
2. 3-Phospho-D-glycerate <=> 3-Phospho-D-glyceroyl phosphate. Reaction R01512 (pgk), as in step 7 of reaction sequence 2.
3. 3-Phospho-D-glyceroyl phosphate <=> D-Glyceraldehyde 3-phosphate. Reaction R01061 (A605_04695, A605_07675), as in step 6 of reaction sequence 2.
4. D-Glyceraldehyde 3-phosphate <=> Glycerone phosphate. Reaction R01015 (tpiA), as in step 5 of reaction sequence 2.
5. D-Glyceraldehyde 3-phosphate + Glycerone phosphate <=> D-Fructose 1,6-bisphosphate. Reaction R01068 (A605_12565), as in step 4 of reaction sequence 2.
6. D-Fructose 1,6-bisphosphate => D-Fructose 6-phosphate. D-Fructose 1,6-bisphosphate + H2O <=> D-Fructose 6-phosphate + Orthophosphate (R00762, EC 3.1.3.11). Catalysed by fructose-1,6-bisphosphatase II: glpX (A605_05030).
7. D-Fructose 6-phosphate + D-Glyceraldehyde 3-phosphate <=> D-Erythrose 4-phosphate + D-Xylulose 5-phosphate. Reaction R01067 (A605_07630), as in step 8 of reaction sequence 1.
8. D-Erythrose 4-phosphate + Glycerone phosphate => Sedoheptulose 1,7-bisphosphate. Sedoheptulose 1,7-bisphosphate <=> Glycerone phosphate + D-Erythrose 4-phosphate (R01829, EC 4.1.2.13). Catalysed by fructose-bisphosphate aldolase, class II: A605_12565.
9. From the product of step 7: D-Erythrose 4-phosphate + D-Fructose 6-phosphate <=> Sedoheptulose 7-phosphate + D-Glyceraldehyde 3-phosphate. Reaction R08575 (A605_07635), as in step 7 of reaction sequence 1.
10. From the product of step 8: Sedoheptulose 1,7-bisphosphate => Sedoheptulose 7-phosphate. Reaction R01845. No gene is listed for this step.
11. Sedoheptulose 7-phosphate + D-Glyceraldehyde 3-phosphate <=> D-Ribose 5-phosphate + D-Xylulose 5-phosphate. Reaction R01641 (A605_07630), as in step 6 of reaction sequence 1.
12. D-Ribose 5-phosphate <=> D-Ribulose 5-phosphate. Reaction R01056 (A605_11185), as in step 5 of reaction sequence 1.
13. From the product of step 11: D-Xylulose 5-phosphate <=> D-Ribulose 5-phosphate. Reaction R01529 (A605_07725), as in step 4 of reaction sequence 1.
14. D-Ribulose 5-phosphate => D-Ribulose 1,5-bisphosphate. Reaction R01523. No gene is listed for this step.

## Reaction sequence 11 (genes listed for only part of it)
1. Acetyl-CoA <=> Pyruvate. Reaction R01196 or R10866. No gene is listed for this step.
2. Pyruvate => Phosphoenolpyruvate. ATP + Pyruvate + H2O <=> AMP + Phosphoenolpyruvate + Orthophosphate (R00199, EC 2.7.9.2). Catalysed by pyruvate, water dikinase: A605_02640, A605_02645.
3. Phosphoenolpyruvate => Oxaloacetate. Orthophosphate + Oxaloacetate <=> H2O + Phosphoenolpyruvate + CO2 (R00345, EC 4.1.1.31). Catalysed by phosphoenolpyruvate carboxylase: A605_07660.
  Alternative to steps 2-3: Pyruvate => Oxaloacetate. ATP + Pyruvate + HCO3- <=> ADP + Orthophosphate + Oxaloacetate (R00344, EC 6.4.1.1). Catalysed by pyruvate carboxylase: A605_03270.
4. Oxaloacetate <=> (S)-Malate. Reaction R00342 (A605_11020), as in step 10 of reaction sequence 3.
5. (S)-Malate <=> Fumarate. Reaction R01082 (fumC), as in step 9 of reaction sequence 3.
6. Fumarate <=> Succinate. Reaction R02164 (sdhA, A605_01910, A605_01900), as in step 8 of reaction sequence 3.
7. Succinate <=> Succinyl-CoA. Reaction R00405 (A605_05790, sucC), as in step 7 of reaction sequence 3.
8. Succinyl-CoA <=> 2-Oxoglutarate. Reaction R01197. No gene is listed for this step.
9. 2-Oxoglutarate <=> Isocitrate. Reaction R00267 (A605_03130), as in step 3 of reaction sequence 3.
10. Isocitrate => cis-Aconitate. Reaction R01900 (A605_07515), as in step 2 of reaction sequence 3.
11. cis-Aconitate => Citrate. Reaction R01325 (A605_07515), as in step 2 of reaction sequence 3.
12. Citrate => (3S)-Citryl-CoA. Reaction R01322. No gene is listed for this step.
13. (3S)-Citryl-CoA => Oxaloacetate + Acetyl-CoA. Reaction R00354. No gene is listed for this step.

## Further reactions
  Acetyl-CoA => Malonyl-CoA. ATP + Acetyl-CoA + HCO3- <=> ADP + Orthophosphate + Malonyl-CoA (R00742, EC 6.4.1.2). Catalysed by acetyl-CoA/propionyl-CoA/long-chain acyl-CoA carboxylase, biotin carboxylase, biotin carboxyl carrier protein: A605_03375, A605_04620.
  Propanoyl-CoA => (S)-Methylmalonyl-CoA. ATP + Propanoyl-CoA + HCO3- <=> ADP + Orthophosphate + (S)-Methylmalonyl-CoA (R01859, EC 6.4.1.3). Catalysed by acetyl-CoA/propionyl-CoA/long-chain acyl-CoA carboxylase, biotin carboxylase, biotin carboxyl carrier protein: A605_03375, A605_04620; propionyl-CoA/long-chain acyl-CoA carboxylase carboxyl transferase subunit: A605_03415, A605_03420; acyl-CoA carboxylase epsilon subunit: A605_03410.
  Crotonoyl-CoA <=> (S)-3-Hydroxybutanoyl-CoA. (S)-3-Hydroxybutanoyl-CoA <=> Crotonoyl-CoA + H2O (R03026, EC 4.2.1.150). Catalysed by short-chain-enoyl-CoA hydratase: A605_13670.
  Acetoacetyl-CoA <=> Acetyl-CoA. 2 Acetyl-CoA <=> CoA + Acetoacetyl-CoA (R00238, EC 2.3.1.9). Catalysed by acetyl-CoA C-acetyltransferase: A605_11050.
  Hydrogen peroxide => Oxygen. 2 Hydrogen peroxide <=> Oxygen + 2 H2O (R00009, EC 1.11.1.6). Catalysed by catalase: A605_01455, A605_01595, A605_05250.
  Glycine => L-Serine. 5,10-Methylenetetrahydrofolate + Glycine + H2O <=> Tetrahydrofolate + L-Serine (R00945, EC 2.1.2.1). Catalysed by glycine hydroxymethyltransferase: A605_04955.
  (S)-Malate <=> Pyruvate. (S)-Malate + NAD+ <=> Pyruvate + CO2 + NADH + H+ (R00214, EC 1.1.1.38). Catalysed by malate dehydrogenase (oxaloacetate-decarboxylating): A605_00820.
  Formate + Tetrahydrofolate => 10-Formyltetrahydrofolate. Tetrahydrofolate + Formate + ATP <=> ADP + Orthophosphate + 10-Formyltetrahydrofolate (R00943, EC 6.3.4.3). Catalysed by formate--tetrahydrofolate ligase: A605_07380.
  10-Formyltetrahydrofolate => 5,10-Methenyltetrahydrofolate. 5,10-Methenyltetrahydrofolate + H2O <=> 10-Formyltetrahydrofolate + H+ (R01655, EC 3.5.4.9). Catalysed by methylenetetrahydrofolate dehydrogenase (NADP+) / methenyltetrahydrofolate cyclohydrolase: A605_03100.
  5,10-Methenyltetrahydrofolate => 5,10-Methylenetetrahydrofolate. 5,10-Methylenetetrahydrofolate + NADP+ <=> 5,10-Methenyltetrahydrofolate + NADPH (R01220, EC 1.5.1.5). Catalysed by methylenetetrahydrofolate dehydrogenase (NADP+) / methenyltetrahydrofolate cyclohydrolase: A605_03100.
  5,10-Methylenetetrahydrofolate => 5-Methyltetrahydrofolate. 5-Methyltetrahydrofolate + NAD+ <=> 5,10-Methylenetetrahydrofolate + NADH + H+ (R07168, EC 1.5.1.54). Catalysed by methylenetetrahydrofolate reductase (NADH): A605_00070.
  3-Oxopropanoate => Acetyl-CoA. 3-Oxopropanoate + CoA + NAD+ <=> Acetyl-CoA + CO2 + NADH + H+ (R00705, EC 1.2.1.18, 1.2.1.27). Catalysed by malonate-semialdehyde dehydrogenase (acetylating) / methylmalonate-semialdehyde dehydrogenase: A605_01215.
  3-Oxopropanoate => Acetyl-CoA. 3-Oxopropanoate + CoA + NADP+ <=> Acetyl-CoA + CO2 + NADPH + H+ (R00706, EC 1.2.1.18). Catalysed by malonate-semialdehyde dehydrogenase (acetylating) / methylmalonate-semialdehyde dehydrogenase: A605_01215.
  D-Ribose 5-phosphate <=> 5-Phospho-alpha-D-ribose 1-diphosphate. ATP + D-Ribose 5-phosphate <=> AMP + 5-Phospho-alpha-D-ribose 1-diphosphate (R01049, EC 2.7.6.1). Catalysed by ribose-phosphate pyrophosphokinase: A605_04790.
  Pyruvate => Acetyl-CoA. Pyruvate + CoA + NAD+ <=> Acetyl-CoA + CO2 + NADH + H+ (R00209, EC 1.2.1.104). Catalysed by pyruvate dehydrogenase E1 component: aceE (A605_10020); dihydrolipoyl dehydrogenase: A605_01885; pyruvate dehydrogenase E2 component (dihydrolipoyllysine-residue acetyltransferase): aceF (A605_09670).
  (S)-3-Hydroxybutanoyl-CoA <=> Acetoacetyl-CoA. (S)-3-Hydroxybutanoyl-CoA + NADP+ <=> Acetoacetyl-CoA + NADPH + H+ (R01976, EC 1.1.1.157). Catalysed by 3-hydroxybutyryl-CoA dehydrogenase: A605_13675.
  2-Oxoglutarate => Succinyl-CoA. 2-Oxoglutarate + CoA + NAD+ <=> Succinyl-CoA + CO2 + NADH + H+ (R08549, EC 1.2.1.105). Catalysed by dihydrolipoyl dehydrogenase: A605_01885; multifunctional 2-oxoglutarate metabolism enzyme: kgd.
  alpha-D-Glucose 6-phosphate <=> beta-D-Fructose 6-phosphate (R02740, EC 5.3.1.9). Catalysed by glucose-6-phosphate isomerase: pgi.
  L-Serine => Ammonia + Pyruvate. L-Serine <=> Pyruvate + Ammonia (R00220, EC 4.3.1.17, 4.3.1.19). Catalysed by L-serine dehydratase: A605_07995; threonine dehydratase: A605_09310.
  Formate => CO2. Formate + NAD+ <=> H+ + CO2 + NADH (R00519, EC 1.17.1.9). Catalysed by formate dehydrogenase major subunit: A605_05315, A605_05320; formate dehydrogenase iron-sulfur subunit: A605_05325.
  D-Gluconic acid => 6-Phospho-D-gluconate. ATP + D-Gluconic acid <=> ADP + 6-Phospho-D-gluconate (R01737, EC 2.7.1.12). Catalysed by gluconokinase: A605_11480; gluconokinase: A605_13735.
  Formamide => Formate + Ammonia. Formamide + H2O <=> Formate + Ammonia (R00524, EC 3.5.1.49). Catalysed by formamidase: A605_07775.

This pathway is Carbon metabolism - Corynebacterium halotolerans.
KEGG pathway chn01200
Class: Pathway map

## Modules complete in this genome
  Serine biosynthesis, glycerate-3P => serine (M00020)
  Cysteine biosynthesis, serine => cysteine (M00021)
  Citrate cycle, first carbon oxidation, oxaloacetate => 2-oxoglutarate (M00010)
  Citrate cycle, second carbon oxidation, 2-oxoglutarate => oxaloacetate (M00011)
  Glyoxylate cycle (M00012)
  Glycolysis, core module involving three-carbon compounds (M00002)
  Pentose phosphate pathway (Pentose phosphate cycle) (M00004)
  PRPP biosynthesis, ribose-5P => PRPP (M00005)
  Pentose phosphate pathway, oxidative phase, glucose-6P => ribulose-5P (M00006)
  Glycolysis (Embden-Meyerhof pathway), glucose => pyruvate (M00001)
  Pentose phosphate pathway, non-oxidative phase, fructose-6P => ribose-5P (M00007)
  Citrate cycle (TCA cycle, Krebs cycle) (M00009)
  Glycine cleavage system (M00621)
  Phosphate acetyltransferase-acetate kinase pathway, acetyl-CoA => acetate (M00579)
  CAM (Crassulacean acid metabolism), dark (M00168)
  Pyruvate oxidation, pyruvate => acetyl-CoA (M00307)
  Methylcitrate cycle (M00982)
